The Consensus Genome-Scale Metabolic Model of Yeast (SandraCastilloPriego/CarveFungi): Transport [c, erm]
Organism: Saccharomyces cerevisiae S288C
72 reactions and 3 genes.

1. laurate transport, cytoplasm-ER membrane
   laurate [cytoplasm] ⇌ laurate [endoplasmic reticulum membrane]
   MetaNetX MNXR135773

2. myristate transport, cytoplasm-ER membrane
   myristate [cytoplasm] ⇌ myristate [endoplasmic reticulum membrane]
   MetaNetX MNXR128297

3. palmitate transport, cytoplasm-ER membrane
   palmitate [cytoplasm] ⇌ palmitate [endoplasmic reticulum membrane]
   MetaNetX MNXR99101

4. palmitoleate transport, cytoplasm-ER membrane
   palmitoleate [cytoplasm] ⇌ palmitoleate [endoplasmic reticulum membrane]

5. stearate transport, cytoplasm-ER membrane
   stearate [cytoplasm] ⇌ stearate [endoplasmic reticulum membrane]
   MetaNetX MNXR99109

6. oleate transport, cytoplasm-ER membrane
   oleate [cytoplasm] ⇌ oleate [endoplasmic reticulum membrane]
   MetaNetX MNXR99110

7. malonyl-CoA transport, cytoplasm-ER membrane
   malonyl-CoA [cytoplasm] ⇌ malonyl-CoA [endoplasmic reticulum membrane]

8. lauroyl-CoA transport, cytoplasm-ER membrane
   lauroyl-CoA [cytoplasm] ⇌ lauroyl-CoA [endoplasmic reticulum membrane]

9. myristoyl-CoA transport, cytoplasm-ER membrane
   myristoyl-CoA [cytoplasm] ⇌ myristoyl-CoA [endoplasmic reticulum membrane]

10. palmitoyl-CoA transport, cytoplasm-ER membrane
   palmitoyl-CoA [cytoplasm] ⇌ palmitoyl-CoA [endoplasmic reticulum membrane]
   MetaNetX MNXR103046

11. palmitoleoyl-CoA transport, cytoplasm-ER membrane
   palmitoleoyl-CoA(4-) [cytoplasm] ⇌ palmitoleoyl-CoA(4-) [endoplasmic reticulum membrane]

12. stearoyl-CoA transport, cytoplasm-ER membrane
   stearoyl-CoA [cytoplasm] ⇌ stearoyl-CoA [endoplasmic reticulum membrane]
   MetaNetX MNXR104598

13. oleoyl-CoA transport, cytoplasm-ER membrane
   oleoyl-CoA [cytoplasm] ⇌ oleoyl-CoA [endoplasmic reticulum membrane]
   MetaNetX MNXR128426

14. icosanoyl-CoA transport, cytoplasm-ER membrane
   icosanoyl-CoA [cytoplasm] ⇌ icosanoyl-CoA [endoplasmic reticulum membrane]

15. docosanoyl-CoA transport, cytoplasm-ER membrane
   docosanoyl-CoA [cytoplasm] ⇌ docosanoyl-CoA [endoplasmic reticulum membrane]

16. tetracosanoyl-CoA transport, cytoplasm-ER membrane
   tetracosanoyl-CoA [cytoplasm] ⇌ tetracosanoyl-CoA [endoplasmic reticulum membrane]
   MetaNetX MNXR137463

17. hexacosanoyl-CoA transport, cytoplasm-ER membrane
   hexacosanoyl-CoA [cytoplasm] ⇌ hexacosanoyl-CoA [endoplasmic reticulum membrane]
   MetaNetX MNXR124347

18. H+ transport, cytoplasm-ER membrane
   H+ [cytoplasm] ⇌ H+ [endoplasmic reticulum membrane]
   MetaNetX MNXR100765

19. H2O transport, cytoplasm-ER membrane
   H2O [cytoplasm] ⇌ H2O [endoplasmic reticulum membrane]
   Genes: AQY2 or AQY1
   MetaNetX MNXR98641

20. CO2 transport, cytoplasm-ER membrane
   CO2 [cytoplasm] ⇌ CO2 [endoplasmic reticulum membrane]
   MetaNetX MNXR96810

21. coenzyme A transport, cytoplasm-ER membrane
   CoA [cytoplasm] ⇌ CoA [endoplasmic reticulum membrane]
   MetaNetX MNXR96815

22. NADPH transport, cytoplasm-ER membrane
   NADPH [cytoplasm] ⇌ NADPH [endoplasmic reticulum membrane]
   MetaNetX MNXR101894

23. NADP(+) transport, cytoplasm-ER membrane
   NADP(+) [cytoplasm] ⇌ NADP(+) [endoplasmic reticulum membrane]
   MetaNetX MNXR101896

24. O2 transport, cytoplasm-ER membrane
   oxygen [cytoplasm] ⇌ oxygen [endoplasmic reticulum membrane]
   MetaNetX MNXR102090

25. NADH transport, cytoplasm-ER membrane
   NADH [cytoplasm] ⇌ NADH [endoplasmic reticulum membrane]
   MetaNetX MNXR101881

26. NAD transport, cytoplasm-ER membrane
   NAD [cytoplasm] ⇌ NAD [endoplasmic reticulum membrane]
   MetaNetX MNXR101900

27. glycerol 3-phosphate transport, cytoplasm-ER membrane
   glycerol 3-phosphate [cytoplasm] ⇌ glycerol 3-phosphate [endoplasmic reticulum membrane]
   MetaNetX MNXR100308

28. dihydroxyacetone phosphate transport, cytoplasm-ER membrane
   dihydroxyacetone phosphate [cytoplasm] ⇌ dihydroxyacetone phosphate [endoplasmic reticulum membrane]
   MetaNetX MNXR97366

29. diphosphate transport, cytoplasm-ER membrane
   diphosphate [cytoplasm] ⇌ diphosphate [endoplasmic reticulum membrane]
   MetaNetX MNXR103112

30. phosphate transport, cytoplasm-ER membrane
   phosphate [cytoplasm] ⇌ phosphate [endoplasmic reticulum membrane]
   MetaNetX MNXR102871

31. CTP transport, cytoplasm-ER membrane
   CTP [cytoplasm] ⇌ CTP [endoplasmic reticulum membrane]
   MetaNetX MNXR96946

32. CDP transport, cytoplasm-ER membrane
   CDP [cytoplasm] ⇌ CDP [endoplasmic reticulum membrane]
   MetaNetX MNXR96562

33. CMP transport, cytoplasm-ER membrane
   CMP [cytoplasm] ⇌ CMP [endoplasmic reticulum membrane]
   MetaNetX MNXR96806

34. CDP-ethanolamine transport, cytoplasm-ER membrane
   CDP-ethanolamine [cytoplasm] ⇌ CDP-ethanolamine [endoplasmic reticulum membrane]

35. CDP-choline transport, cytoplasm-ER membrane
   CDP-choline [cytoplasm] ⇌ CDP-choline [endoplasmic reticulum membrane]
   MetaNetX MNXR105436

36. ATP transport, cytoplasm-ER membrane
   ATP [cytoplasm] ⇌ ATP [endoplasmic reticulum membrane]
   MetaNetX MNXR96140

37. AMP transport, cytoplasm-ER membrane
   AMP [cytoplasm] ⇌ AMP [endoplasmic reticulum membrane]
   MetaNetX MNXR95830

38. L-serine transport, cytoplasm-ER membrane
   L-serine [cytoplasm] ⇌ L-serine [endoplasmic reticulum membrane]
   Genes: GAP1
   MetaNetX MNXR104354

39. myo-inositol transport, cytoplasm-ER membrane
   myo-inositol [cytoplasm] ⇌ myo-inositol [endoplasmic reticulum membrane]
   MetaNetX MNXR100848

40. S-adenosyl-L-methionine transport, cytoplasm-ER membrane
   S-adenosyl-L-methionine [cytoplasm] ⇌ S-adenosyl-L-methionine [endoplasmic reticulum membrane]
   MetaNetX MNXR95809

41. S-adenosyl-L-homocysteine transport, cytoplasm-ER membrane
   S-adenosyl-L-homocysteine [cytoplasm] ⇌ S-adenosyl-L-homocysteine [endoplasmic reticulum membrane]
   MetaNetX MNXR95626

42. episterol transport, cytoplasm-ER membrane
   episterol [cytoplasm] ⇌ episterol [endoplasmic reticulum membrane]
   MetaNetX MNXR97944

43. fecosterol transport, cytoplasm-ER membrane
   fecosterol [cytoplasm] ⇌ fecosterol [endoplasmic reticulum membrane]
   MetaNetX MNXR99529

44. lanosterol transport, cytoplasm-ER membrane
   lanosterol [cytoplasm] ⇌ lanosterol [endoplasmic reticulum membrane]
   MetaNetX MNXR101014

45. ergosterol transport, cytoplasm-ER membrane
   ergosterol [cytoplasm] ⇌ ergosterol [endoplasmic reticulum membrane]
   MetaNetX MNXR97950

46. zymosterol transport, cytoplasm-ER membrane
   zymosterol [cytoplasm] ⇌ zymosterol [endoplasmic reticulum membrane]
   MetaNetX MNXR105285

47. diglyceride (1-16:0, 2-16:1) transport, cytoplasm-ER membrane
   diglyceride (1-16:0, 2-16:1) [cytoplasm] ⇌ diglyceride (1-16:0, 2-16:1) [endoplasmic reticulum membrane]

48. diglyceride (1-16:1, 2-16:1) transport, cytoplasm-ER membrane
   diglyceride (1-16:1, 2-16:1) [cytoplasm] ⇌ diglyceride (1-16:1, 2-16:1) [endoplasmic reticulum membrane]

49. diglyceride (1-18:0, 2-16:1) transport, cytoplasm-ER membrane
   diglyceride (1-18:0, 2-16:1) [cytoplasm] ⇌ diglyceride (1-18:0, 2-16:1) [endoplasmic reticulum membrane]

50. diglyceride (1-18:1, 2-16:1) transport, cytoplasm-ER membrane
   diglyceride (1-18:1, 2-16:1) [cytoplasm] ⇌ diglyceride (1-18:1, 2-16:1) [endoplasmic reticulum membrane]

51. diglyceride (1-16:0, 2-18:1) transport, cytoplasm-ER membrane
   diglyceride (1-16:0, 2-18:1) [cytoplasm] ⇌ diglyceride (1-16:0, 2-18:1) [endoplasmic reticulum membrane]

52. diglyceride (1-16:1, 2-18:1) transport, cytoplasm-ER membrane
   diglyceride (1-16:1, 2-18:1) [cytoplasm] ⇌ diglyceride (1-16:1, 2-18:1) [endoplasmic reticulum membrane]

53. diglyceride (1-18:0, 2-18:1) transport, cytoplasm-ER membrane
   diglyceride (1-18:0, 2-18:1) [cytoplasm] ⇌ diglyceride (1-18:0, 2-18:1) [endoplasmic reticulum membrane]

54. diglyceride (1-18:1, 2-18:1) transport, cytoplasm-ER membrane
   diglyceride (1-18:1, 2-18:1) [cytoplasm] ⇌ diglyceride (1-18:1, 2-18:1) [endoplasmic reticulum membrane]

55. 1-phosphatidyl-1D-myo-inositol (1-16:0, 2-16:1) transport, cytoplasm-ER membrane
   1-phosphatidyl-1D-myo-inositol (1-16:0, 2-16:1) [cytoplasm] ⇌ 1-phosphatidyl-1D-myo-inositol (1-16:0, 2-16:1) [endoplasmic reticulum membrane]

56. 1-phosphatidyl-1D-myo-inositol (1-16:1, 2-16:1) transport, cytoplasm-ER membrane
   1-phosphatidyl-1D-myo-inositol (1-16:1, 2-16:1) [cytoplasm] ⇌ 1-phosphatidyl-1D-myo-inositol (1-16:1, 2-16:1) [endoplasmic reticulum membrane]

57. 1-phosphatidyl-1D-myo-inositol (1-18:0, 2-16:1) transport, cytoplasm-ER membrane
   1-phosphatidyl-1D-myo-inositol (1-18:0, 2-16:1) [cytoplasm] ⇌ 1-phosphatidyl-1D-myo-inositol (1-18:0, 2-16:1) [endoplasmic reticulum membrane]

58. 1-phosphatidyl-1D-myo-inositol (1-18:1, 2-16:1) transport, cytoplasm-ER membrane
   1-phosphatidyl-1D-myo-inositol (1-18:1, 2-16:1) [cytoplasm] ⇌ 1-phosphatidyl-1D-myo-inositol (1-18:1, 2-16:1) [endoplasmic reticulum membrane]

59. 1-phosphatidyl-1D-myo-inositol (1-16:0, 2-18:1) transport, cytoplasm-ER membrane
   1-phosphatidyl-1D-myo-inositol (1-16:0, 2-18:1) [cytoplasm] ⇌ 1-phosphatidyl-1D-myo-inositol (1-16:0, 2-18:1) [endoplasmic reticulum membrane]

60. 1-phosphatidyl-1D-myo-inositol (1-16:1, 2-18:1) transport, cytoplasm-ER membrane
   1-phosphatidyl-1D-myo-inositol (1-16:1, 2-18:1) [cytoplasm] ⇌ 1-phosphatidyl-1D-myo-inositol (1-16:1, 2-18:1) [endoplasmic reticulum membrane]

61. 1-phosphatidyl-1D-myo-inositol (1-18:0, 2-18:1) transport, cytoplasm-ER membrane
   1-phosphatidyl-1D-myo-inositol (1-18:0, 2-18:1) [cytoplasm] ⇌ 1-phosphatidyl-1D-myo-inositol (1-18:0, 2-18:1) [endoplasmic reticulum membrane]

62. 1-phosphatidyl-1D-myo-inositol (1-18:1, 2-18:1) transport, cytoplasm-ER membrane
   1-phosphatidyl-1D-myo-inositol (1-18:1, 2-18:1) [cytoplasm] ⇌ 1-phosphatidyl-1D-myo-inositol (1-18:1, 2-18:1) [endoplasmic reticulum membrane]

63. sn-glycero-3-phosphocholine transport, ER membrane-cytoplasm
   sn-glycero-3-phosphocholine [endoplasmic reticulum membrane] ⇌ sn-glycero-3-phosphocholine [cytoplasm]
   MetaNetX MNXR99874

64. ergosterol ester transport, ER membrane-cytoplasm
   ergosterol ester backbone [endoplasmic reticulum membrane] ⇌ ergosterol ester backbone [cytoplasm]
   Note: pseudo-reaction part of the SLIMEr formalism (PR #112); units in mg/gDWh

65. phosphatidyl-L-serine transport, ER membrane-cytoplasm
   phosphatidyl-L-serine backbone [endoplasmic reticulum membrane] ⇌ phosphatidyl-L-serine backbone [cytoplasm]
   MetaNetX MNXR103315
   Note: pseudo-reaction part of the SLIMEr formalism (PR #112); units in mg/gDWh

66. phosphatidylcholine transport, ER membrane-cytoplasm
   phosphatidylcholine backbone [endoplasmic reticulum membrane] ⇌ phosphatidylcholine backbone [cytoplasm]
   MetaNetX MNXR102406
   Note: pseudo-reaction part of the SLIMEr formalism (PR #112); units in mg/gDWh

67. phosphatidylethanolamine transport, ER membrane-cytoplasm
   phosphatidylethanolamine backbone [endoplasmic reticulum membrane] ⇌ phosphatidylethanolamine backbone [cytoplasm]
   MetaNetX MNXR102505
   Note: pseudo-reaction part of the SLIMEr formalism (PR #112); units in mg/gDWh

68. triglyceride transport, ER membrane-cytoplasm
   triglyceride backbone [endoplasmic reticulum membrane] ⇌ triglyceride backbone [cytoplasm]
   MetaNetX MNXR104713
   Note: pseudo-reaction part of the SLIMEr formalism (PR #112); units in mg/gDWh

69. phosphatidate transport
   phosphatidate backbone [endoplasmic reticulum membrane] → phosphatidate backbone [cytoplasm]
   Note: pseudo-reaction part of the SLIMEr formalism (PR #112); units in mg/gDWh

70. diglyceride transport
   diglyceride backbone [endoplasmic reticulum membrane] → diglyceride backbone [cytoplasm]
   Note: pseudo-reaction part of the SLIMEr formalism (PR #112); units in mg/gDWh

71. sn-2-acyl-1-lysophosphatidylinositol transport
   sn-2-acyl-1-lysophosphatidylinositol backbone [endoplasmic reticulum membrane] → sn-2-acyl-1-lysophosphatidylinositol backbone [cytoplasm]
   Note: pseudo-reaction part of the SLIMEr formalism (PR #112); units in mg/gDWh

72. ATP transport, EC 2.7.4.6
   ATP [cytoplasm] + ADP [endoplasmic reticulum membrane] ⇌ ADP [cytoplasm] + ATP [endoplasmic reticulum membrane]
   MetaNetX MNXR96123
   Note: added after Gapfilling (PR #185); rhea:34999; unknown transporter

Genes: AQY2, AQY1, GAP1